Starch and sucrose metabolism in an organism or community that the file does not name
Subsystem of Model Exported from COBRA Toolbox (emilpaulitz/PCM), a genome-scale metabolic model of an organism or community that the file does not name. It holds 24 reactions and 24 genes.

- beta-D-glucose 6-phosphate <=> Glucose 1-phosphate in the chloroplast. Phosphoglucomutase (EC 5.4.2.2), encoded by ATAre_6_5G50090.
- 2 H+, proton + Glucose 1-phosphate <=> D-Glucose 6-phosphate in the chloroplast. alpha-D-glucose 1,6-phosphomutase (EC 5.4.2.2), encoded by ATAre_6_5G50090.
- D-Glucose 6-phosphate <=> D-Fructose 6-phosphate in the chloroplast. D-glucose-6-phosphate aldose-ketose-isomerase (EC 5.3.1.9), encoded by ATAre_6_4G31580.
- UDP-Glucose + D-Fructose 6-phosphate => Uridine diphosphate + H+, proton + Sucrose 6'-phosphate in the chloroplast. UDP-glucose:D-fructose-6-phosphate 2-alpha-D-glucosyltransferase (EC 2.4.1.14), no gene assigned. Evidence and GPR from Uniprot or BRENDA
- UDP-Glucose + D-Fructose <=> Uridine diphosphate + H+, proton + Sucrose in the chloroplast. UDP-glucose:D-fructose 2-alpha-D-glucosyltransferase (EC 2.4.1.13), encoded by At5g49190. Evidence and GPR from Uniprot or BRENDA
- Uridine triphosphate + H+, proton + Glucose 1-phosphate <=> Diphosphate, Pyrophosphate + UDP-Glucose in the chloroplast. UDPG pyrophosphorylase (EC 2.7.7.9), encoded by ATAre_6_3G51110.
- UDP-Glucose + Starch, X+1 glucose units => Uridine diphosphate + H+, proton + Starch, X+2 glucose units in the chloroplast. UDP-glucose:glycogen 4-alpha-D-glucosyltransferase (EC 2.4.1.242), encoded by ATAre_6_1G39130.
- Adenosine 5-triphosphate + H+, proton + Glucose 1-phosphate => Diphosphate, Pyrophosphate + ADP-Glucose in the chloroplast. G1P adenylyltransferase (EC 2.7.7.27), encoded by (At1g27680 and ATAre_6_1G14450) or (At1g27680 and ATAre_6_5G46800) or (ATAre_6_1G14450 and ATAre_6_2G21350) or (ATAre_6_1G14450 and ATAre_6_5G26780) or (ATAre_6_2G21350 and ATAre_6_5G46800) or (ATAre_6_5G26780 and ATAre_6_5G46800).
- H2O, water + ADP-Glucose => Adenosine 5-diphosphate + H+, proton + Starch, X+1 glucose units in the chloroplast. starch synthase (EC 2.4.1.21), encoded by ATAre_6_3G10200 or ATAre_6_4G25640 or ATAre_6_5G30980.
- Adenosine 5-triphosphate + H+, proton + D-Fructose => Adenosine 5-diphosphate + D-Fructose 6-phosphate in the chloroplast. ATP:D-fructose 6-phosphotransferase (EC 2.7.1.1, 2.7.1.4), encoded by At1g66430.
- ADP-Glucose + Starch, X+1 glucose units => Adenosine 5-diphosphate + H+, proton + Starch, X+2 glucose units in the chloroplast. starch synthase (EC 2.4.1.21), encoded by ATAre_6_3G10200 or ATAre_6_4G25640 or ATAre_6_5G30980.
- ADP-Glucose + Starch, X+2 glucose units => Adenosine 5-diphosphate + H+, proton + Starch, X+3 glucose units in the chloroplast. starch synthase (EC 2.4.1.21), encoded by ATAre_6_3G10200 or ATAre_6_4G25640 or ATAre_6_5G30980.
- H2O, water + Starch, X+3 glucose units => Maltose + Starch, X+1 glucose units in the chloroplast. amylase (EC 3.2.1.1, 3.2.1.2), encoded by (At2g32290 and ATAre_6_1G61790) or (At4g15210 and ATAre_6_1G61790) or (At4g17090 and ATAre_6_1G61790) or (At5g18670 and ATAre_6_1G61790) or (ATAre_6_1G61790 and ATAre_6_3G32960) or (ATAre_6_1G61790 and ATAre_6_4G10600).
- Maltose + Starch, X+1 glucose units => Glucose + Starch, X+2 glucose units in the chloroplast. disproportionating enzyme (EC 2.4.1.25), encoded by ATAre_6_5G62860.
- Maltose + Starch, X+2 glucose units => Glucose + Starch, X+3 glucose units in the chloroplast. disproportionating enzyme (EC 2.4.1.25), encoded by ATAre_6_5G62860.
- 2 Starch, X+3 glucose units => Glucose + Starch, X+5 glucose units in the chloroplast. disproportionating enzyme (EC 2.4.1.25), encoded by ATAre_6_5G62860.
- H2O, water + Starch, X+5 glucose units => Maltose + Starch, X+3 glucose units in the chloroplast. amylase (EC 3.2.1.1, 3.2.1.2), encoded by (At2g32290 and ATAre_6_1G61790) or (At4g15210 and ATAre_6_1G61790) or (At4g17090 and ATAre_6_1G61790) or (At5g18670 and ATAre_6_1G61790) or (ATAre_6_1G61790 and ATAre_6_3G32960) or (ATAre_6_1G61790 and ATAre_6_4G10600).
- Orthophosphate + Starch, X+3 glucose units <=> Glucose 1-phosphate + Starch, X+2 glucose units in the chloroplast. 1,4-alpha-D-Glucan:orthophosphate alpha-D-glucosyltransferase (EC 3.2.1.1, 2.4.1.1), encoded by ATAre_6_1G61790.
- Orthophosphate + Starch, X+2 glucose units => Glucose 1-phosphate + Starch, X+1 glucose units in the chloroplast. (starch) phosphorylase (EC 3.2.1.1, 2.4.1.1), encoded by At3g46970 and ATAre_6_1G61790.
- UDP-Glucose + Starch, X+2 glucose units => Uridine diphosphate + H+, proton + Starch, X+3 glucose units in the chloroplast. UDP-glucose:glycogen 4-alpha-D-glucosyltransferase (EC 2.4.1.242), encoded by ATAre_6_1G39130.
- H2O, water + ADP-Glucose => Adenosine 5-monophosphate + 2 H+, proton + Glucose 1-phosphate in the chloroplast. ADP-glucose glucose-1-phosphohydrolase (EC 3.6.1.21), encoded by At4g11980. Imported from aragem model, gpr from Uniprot
- H2O, water + Sucrose => Glucose + D-Fructose in the chloroplast. sucrose glucohydrolase (EC 3.2.1.10, 3.2.1.20, 3.2.1.26, 3.2.1.48), no gene assigned. Evidence and GPR from Uniprot or BRENDA
- H2O, water + Sucrose 6'-phosphate => Orthophosphate + 2 H+, proton + Sucrose in the chloroplast. sucrose-6F-phosphate phosphohydrolase (EC 3.1.3.24), no gene assigned. Evidence and GPR from Uniprot or BRENDA
- H2O, water + alpha,alpha'-Trehalose 6-phosphate => Orthophosphate + 2 H+, proton + alpha,alpha-Trehalose in the chloroplast. trehalose-6-phosphate phosphohydrolase (EC 3.1.3.12), no gene assigned. Imported from aragem model, gpr from Uniprot

Genes: ATAre_6_1G39130, ATAre_6_4G31580, ATAre_6_5G50090, ATAre_6_3G51110, At1g27680, ATAre_6_1G14450, ATAre_6_5G46800, ATAre_6_2G21350, ATAre_6_5G26780, ATAre_6_3G10200, ATAre_6_4G25640, ATAre_6_5G30980, At2g32290, ATAre_6_1G61790, At4g15210, At4g17090, At5g18670, ATAre_6_3G32960, ATAre_6_4G10600, ATAre_6_5G62860, At3g46970, At4g11980, At1g66430, At5g49190